Anaplerotic Reactions in Staphylococcus arlettae CVD059
Subsystem of EMBL GEMs Staphylococcus arlettae CVD059, a genome-scale metabolic model of Staphylococcus arlettae CVD059. It holds 5 reactions and 6 genes.
The model file names no subsystems; reactions are grouped by the subsystem or pathway that their identifiers have in BiGG, VMH, KEGG or MetaCyc, so a group may be only a fragment of its pathway.

1. Malic enzyme (NAD) (ME1), EC 1.1.1.39
   L-Malate + NAD+ => CO2 + NADH + Pyruvate  (cytosol)
   Genes: MUA37_RS12840 [WP_002509674_1] or WP_002510242.1

2. Malic enzyme (NADP) (ME2), EC 1.1.1.40
   L-Malate + NADP+ => CO2 + NADPH + Pyruvate  (cytosol)
   Genes: MUA37_RS12840 [WP_002509674_1]

3. Inorganic diphosphatase (PPA), EC 3.6.1.1
   H2O + Diphosphate => H+ + 2 Phosphate  (cytosol)
   Genes: MUA37_RS04510 [WP_002509148_1] or WP_002510017.1 or MUA37_RS05695 [WP_002510239_1]

4. Inorganic triphosphatase (PPA2), EC 3.6.1.25
   H2O + Inorganic triphosphate => H+ + Phosphate + Diphosphate  (cytosol)
   Genes: WP_002510017.1

5. Phosphoenolpyruvate carboxykinase (PPCK), EC 4.1.1.49
   ATP + Oxaloacetate => ADP + CO2 + Phosphoenolpyruvate  (cytosol)
   Genes: pckA [WP_002510562_1]

Genes: MUA37_RS12840, WP_002510242.1, MUA37_RS04510, WP_002510017.1, MUA37_RS05695, pckA